Reactions with no subsystem in Clostridium jeddahtimonense CL 2
Subsystem of AGORA2 Clostridium jeddahtimonense CL 2, a genome-scale metabolic model of Clostridium jeddahtimonense CL 2, version 2.01. It holds 10 reactions and 12 genes.

reaction | equation | compartment | EC | gene rule | PMID
ATP synthase (four protons for one ATP) | ADP [cytosol] + 4 proton [extracellular space] + hydrogenphosphate [cytosol] -> ATP [cytosol] + Water [cytosol] + 3 proton [cytosol] | several | 3.6.3.14 | Clostridium_jeddahtimonense_CL_2.RAST.CDS.560 and Clostridium_jeddahtimonense_CL_2.RAST.CDS.562 and unknown genes and Clostridium_jeddahtimonense_CL_2.RAST.CDS.561 and unknown gene and Clostridium_jeddahtimonense_CL_2.RAST.CDS.563 | -
cytochrome oxidase bd (ubiquinol-8: 2 protons) | 2 proton [cytosol] + 0.5 O2 [cytosol] + Ubiquinol-8 [cytosol] -> Water [cytosol] + 2 proton [extracellular space] + Ubiquinone-8 [cytosol] | several | 1.10.3.14 | unknown genes and Clostridium_jeddahtimonense_CL_2.RAST.CDS.1403 and unknown genes | -
NADH dehydrogenase (ubiquinone-8 ) | proton + Nicotinamide adenine dinucleotide - reduced + Ubiquinone-8 -> Nicotinamide adenine dinucleotide + Ubiquinol-8 | cytosol | 1.6.5.3 | Clostridium_jeddahtimonense_CL_2.RAST.CDS.3052 | -
NADH dehydrogenase (demethylmenaquinone-8 & 0 protons) | 2-Demethylmenaquinone 8 + proton + Nicotinamide adenine dinucleotide - reduced -> 2-Demethylmenaquinol 8 + Nicotinamide adenine dinucleotide | cytosol | 1.6.5.3 | Clostridium_jeddahtimonense_CL_2.RAST.CDS.3052 | -
Nitrate reductase (Ubiquinol-8) | 2 proton [cytosol] + Nitrate [cytosol] + Ubiquinol-8 [cytosol] -> Water [cytosol] + 2 proton [extracellular space] + Nitrite [cytosol] + Ubiquinone-8 [cytosol] | several | 1.7.99.4 | Clostridium_jeddahtimonense_CL_2.RAST.CDS.1348 or Clostridium_jeddahtimonense_CL_2.RAST.CDS.844 | -
nitrite Reductase (NADH) | 5 proton + 3 Nicotinamide adenine dinucleotide - reduced + Nitrite -> 2 Water + 3 Nicotinamide adenine dinucleotide + Ammonium | cytosol | 1.7.1.15 | (Clostridium_jeddahtimonense_CL_2.RAST.CDS.845 or Clostridium_jeddahtimonense_CL_2.RAST.CDS.1349) or (Clostridium_jeddahtimonense_CL_2.RAST.CDS.846 or Clostridium_jeddahtimonense_CL_2.RAST.CDS.1350) or (unknown gene and (Clostridium_jeddahtimonense_CL_2.RAST.CDS.844 or Clostridium_jeddahtimonense_CL_2.RAST.CDS.1348) and unknown gene) | -
Nitrite reductase (NADP) | 5 proton + 3 Nicotinamide adenine dinucleotide phosphate - reduced + Nitrite -> 2 Water + 3 Nicotinamide adenine dinucleotide phosphate + Ammonium | cytosol | 1.7.1.4 | (Clostridium_jeddahtimonense_CL_2.RAST.CDS.1349 or Clostridium_jeddahtimonense_CL_2.RAST.CDS.845) or (Clostridium_jeddahtimonense_CL_2.RAST.CDS.846 or Clostridium_jeddahtimonense_CL_2.RAST.CDS.1350) | -
NADH dehydrogenase (menaquinone-8 & 0 protons) | proton + Menaquinone 8 + Nicotinamide adenine dinucleotide - reduced -> Menaquinol 8 + Nicotinamide adenine dinucleotide | cytosol | 1.6.5.3 | Clostridium_jeddahtimonense_CL_2.RAST.CDS.3052 | -
Nitrate reductase (Menaquinol-8) | 2 proton [cytosol] + Menaquinol 8 [cytosol] + Nitrate [cytosol] -> Water [cytosol] + 2 proton [extracellular space] + Menaquinone 8 [cytosol] + Nitrite [cytosol] | several | 1.7.99.4 | Clostridium_jeddahtimonense_CL_2.RAST.CDS.844 or Clostridium_jeddahtimonense_CL_2.RAST.CDS.1348 | -
bio1 | 0.0079397 10-Formyltetrahydrofolate + 0.0079397 2-Demethylmenaquinone 8 + 0.0079397 5-Methyltetrahydrofolate + 0.0079397 acyl carrier protein + 0.0018061 Peptidoglycan polymer (n subunits) + 0.0079397 Adenosylcobalamin + 0.0018061 Anteisoheptadecanoyllipoteichoic acid (n=24), linked, unsubstituted + 0.0018061 Anteisoheptadecanoyllipoteichoic acid (n=24), linked, N-acetyl-D-glucosamine + 0.0018061 Anteisoheptadecanoyllipoteichoic acid (n=24), linked, D-alanine substituted + 0.0018061 Anteisoheptadecanoyllipoteichoic acid (n=24), linked, glucose substituted + 0.26756 L-alanine + 0.0079397 S-Adenosyl-L-methionine + 0.1934 L-arginine + 0.14833 L-asparagine + 0.14833 L-aspartate + 41.2914 ATP + 0.0079397 calcium(2+) + 0.0079397 Chloride + 0.0085871 cardiolipin (tetraoctadecanoyl, n-C18:0) + 0.0085871 cardiolipin (14-methyl-hexadecanoyl, anteiso-C17) + 0.0085871 cardiolipin (15-methyl-hexadecanoyl, iso-C17) + 0.0079397 Coenzyme A + 0.0079397 Co2+ + 0.026124 CTP + 0.0079397 Cu2+ + 0.056954 L-cysteine + 0.019077 dATP + 0.0078025 dCTP + 0.0078025 dGTP + DNA replication + 0.019077 dTTP + 0.0079397 Flavin adenine dinucleotide oxidized + 0.0079397 Fe2+ + 0.0079397 Fe3+ + 0.261 L-glutamine + 0.261 L-glutamate + 0.40933 Glycine + 0.0018061 glycerol teichoic acid (n=45), linked, unsubstituted + 0.0018061 glycerol teichoic acid (n=45), linked, D-ala substituted + 0.0018061 glycerol teichoic acid (n=45), linked, glucose substituted + 0.0079397 Reduced glutathione + 0.042403 GTP + 41.257 proton + 0.081948 L-histidine + 0.0018061 Isoheptadecanoyllipoteichoic acid (n=24), linked, unsubstituted + 0.0018061 Isoheptadecanoyllipoteichoic acid (n=24), linked, N-acetyl-D-glucosamine + 0.0018061 Isoheptadecanoyllipoteichoic acid (n=24), linked, D-alanine substituted + 0.0018061 Isoheptadecanoyllipoteichoic acid (n=24), linked, glucose substituted + 0.27043 L-isoleucine + 0.0079397 potassium + 0.34746 L-leucine + 0.3237 L-lysine + 0.1135 L-methionine + 0.0079397 magnesium + 0.0079397 Mn2+ + 0.0079397 Menaquinone 8 + 0.0079397 Nicotinamide adenine dinucleotide + 0.0079397 Nicotinamide adenine dinucleotide phosphate + 0.0085871 phosphatidylethanolamine (dioctadecanoyl, n-C18:0) + 0.0085871 Phosphatidylethanolamine (14-methyl-hexadecanoyl, anteiso-C17) + 0.0085871 Phosphatidylethanolamine (15-methyl-hexadecanoyl, iso-C17) + 0.0085871 Phosphatidylglycerol (dioctadecanoyl, n-C18:0) + 0.0085871 Phosphatidylglycerol (14-methyl-hexadecanoyl, anteiso-C17) + 0.0085871 Phosphatidylglycerol (15-methyl-hexadecanoyl, iso-C17) + 0.17619 L-phenylalanine + 0.0079397 Protoheme + 0.16103 L-proline + Protein biosynthesis + 0.0079397 Putrescine + 0.0079397 Pyridoxal 5-phosphate + 0.0079397 Ubiquinone-8 + 0.0079397 Riboflavin + RNA transcription + 0.21675 L-serine + 0.0079397 Siroheme + 0.0079397 sulfate + 0.0079397 Spermidine + 0.0018061 Stearoyllipoteichoic acid (n=24), linked, unsubstituted + 0.0018061 Stearoyllipoteichoic acid (n=24), linked, N-acetyl-D-glucosamine + 0.0018061 Stearoyllipoteichoic acid (n=24), linked, D-alanine substituted + 0.0018061 Stearoyllipoteichoic acid (n=24), linked, glucose substituted + 0.0018061 minor teichoic acid (acetylgalactosamine glucose phosphate, n=30) + 0.001806 teichuronic acid (GlcA + GalNac, 45 repeating unit) + 0.0079397 5,6,7,8-Tetrahydrofolate + 0.0079397 Thiamine diphosphate + 0.18684 L-threonine + 0.054496 L-tryptophan + 0.11104 L-tyrosine + 0.0018061 Undecaprenyl diphosphate + 0.001806 UDP-D-glucuronate + 0.028225 UTP + 0.30772 L-valine + 0.0079397 Zinc -> 0.0072242 Peptidoglycan polymer (n-1 subunits) + 41.257 ADP + 0.0079397 apoprotein + Produced biomass + 0.0079397 Cobinamide + 0.0079397 5,6-Dimethylbenzimidazole + 45.354 Water + 41.2491 hydrogenphosphate + 0.18491 Diphosphate | cytosol | - | - | -

Genes: Clostridium_jeddahtimonense_CL_2.RAST.CDS.560, Clostridium_jeddahtimonense_CL_2.RAST.CDS.562, Clostridium_jeddahtimonense_CL_2.RAST.CDS.561, Clostridium_jeddahtimonense_CL_2.RAST.CDS.563, Clostridium_jeddahtimonense_CL_2.RAST.CDS.1403, Clostridium_jeddahtimonense_CL_2.RAST.CDS.3052, Clostridium_jeddahtimonense_CL_2.RAST.CDS.1348, Clostridium_jeddahtimonense_CL_2.RAST.CDS.844, Clostridium_jeddahtimonense_CL_2.RAST.CDS.845, Clostridium_jeddahtimonense_CL_2.RAST.CDS.1349, Clostridium_jeddahtimonense_CL_2.RAST.CDS.846, Clostridium_jeddahtimonense_CL_2.RAST.CDS.1350